Porphyrin metabolism in an organism or community that the file does not name
Subsystem of Model Exported from COBRA Toolbox (emilpaulitz/PCM), a genome-scale metabolic model of an organism or community that the file does not name. It holds 5 reactions and 10 genes.

1. protoheme,NADPH---hemoprotein reductase:oxygen oxidoreductase (alpha-methene-oxidizing, hydroxylating) (R00311), EC 1.14.14.18
   3 O2, oxygen + 5 H+, proton + 3 [Reduced NADPH---hemoprotein reductase] + Heme -> 3 H2O, water + 3 [Oxidized NADPH---hemoprotein reductase] + Fe2+ + CO + Biliverdin  (chloroplast)
   Genes: At1g58300 or At1g69720 or At2g26670
   Note: Imported from aragem model, gpr from Uniprot

2. (3Z)-phytochromobilin:ferredoxin oxidoreductase (R03678), EC 1.3.7.4
   4 H+, proton + 2 Reduced ferredoxin + Biliverdin -> 2 Oxidized ferredoxin + (3Z)-Phytochromobilin  (chloroplast)
   Genes: At3g09150
   Note: Evidence and GPR from Uniprot or BRENDA

3. protoheme,reduced ferredoxin:oxygen oxidoreductase (alpha-methene-oxidizing, hydroxylating) (R11579), EC 1.14.15.20
   3 O2, oxygen + 8 H+, proton + 6 Reduced ferredoxin + Heme -> 3 H2O, water + 6 Oxidized ferredoxin + Fe2+ + CO + Biliverdin  (chloroplast)
   Genes: A0ABD1G529 or A0ABD1G539 or A0ABD1G567
   Note: Imported from aragem model, gpr from Uniprot

4. pheophorbide-a,ferredoxin:oxygen oxidoreductase (biladiene-forming) (R08921), EC 1.14.15.17
   O2, oxygen + 2 H+, proton + 2 Reduced ferredoxin + Pheophorbide a -> 2 Oxidized ferredoxin + Red chlorophyll catabolite  (chloroplast)
   Genes: At3g44880
   Note: Imported from aragem model, gpr from Uniprot

5. coproporphyrinogen-III:S-adenosyl-L-methionine oxidoreductase(decarboxylating) (R06895), EC 1.3.98.3
   2 S-Adenosylmethionine + Coproporphyrinogen_III -> 2 CO2, carbon dioxide + 2 L-Methionine + Protoporphyrinogen_IX + 2 5'-Deoxyadenosine  (chloroplast)
   Genes: Potri.015G090400 or Potri.012G092900
   Note: Evidence and GPR from Uniprot or BRENDA